Cardiolipin Biosynthesis CL(18:2(9Z,12Z)/18:0/22:5(4Z,7Z,10Z,13Z,16Z)/18:2(9Z,12Z)) (SMP0029325, PW030202)

Organism: Homo sapiens
Category: Metabolic

Description
Cardiolipin (CL) is an important component of the inner mitochondrial membrane where it constitutes about 20% of the total lipid composition. It is essential for the optimal function of numerous enzymes that are involved in mitochondrial energy metabolism. (Wikipedia) Cardiolipin biosynthesis occurs mainly in the mitochondria, but there also exists an alternative synthesis route for CDP-diacylglycerol that takes place in the endoplasmic reticulum. This second route may supplement this pathway. All membrane-localized enzymes are coloured dark green in the image. First, dihydroxyacetone phosphate (or glycerone phosphate) from glycolysis is used by the cytosolic enzyme glycerol-3-phosphate dehydrogenase [NAD(+)] to synthesize sn-glycerol 3-phosphate. Second, the mitochondrial outer membrane enzyme glycerol-3-phosphate acyltransferase esterifies an acyl-group to the sn-1 position of sn-glycerol 3-phosphate to form 1-acyl-sn-glycerol 3-phosphate (lysophosphatidic acid or LPA). Third, the enzyme 1-acyl-sn-glycerol-3-phosphate acyltransferase converts LPA into phosphatidic acid (PA or 1,2-diacyl-sn-glycerol 3-phosphate) by esterifying an acyl-group to the sn-2 position of the glycerol backbone. PA is then transferred to the inner mitochondrial membrane to continue cardiolipin synthesis. Fourth, magnesium-dependent phosphatidate cytidylyltransferase catalyzes the conversion of PA into CDP-diacylglycerol. Fifth, CDP-diacylglycerol--glycerol-3-phosphate 3-phosphatidyltransferase synthesizes phosphatidylglycerophosphate (PGP). Sixth, phosphatidylglycerophosphatase and protein-tyrosine phosphatase dephosphorylates PGP to form phosphatidylglycerol (PG). Last, cardiolipin synthase catalyzes the synthesis of cardiolipin by transferring a phosphatidyl group from a second CDP-diacylglycerol to PG. It requires a divalent metal cation cofactor.

Reactions and transport
1. NADH + Dihydroxyacetone phosphate + Hydrogen Ion => NAD + Glycerol 3-phosphate; catalysed by Glycerol-3-phosphate dehydrogenase [NAD(+)], cytoplasmic (GPD1)
2. Linoleoyl-CoA + Glycerol 3-phosphate => Coenzyme A + LPA(18:2(9Z,12Z)/0:0); catalysed by Glycerol-3-phosphate acyltransferase 1, mitochondrial (GPAM)
3. Stearoyl-CoA + LPA(18:2(9Z,12Z)/0:0) => Coenzyme A + PA(18:2(9Z,12Z)/18:0); catalysed by 1-acyl-sn-glycerol-3-phosphate acyltransferase epsilon (AGPAT5)
4. Cytidine triphosphate + PA(18:2(9Z,12Z)/18:0) => CDP-DG(18:2(9Z,12Z)/18:0) + Pyrophosphate; catalysed by Phosphatidate cytidylyltransferase 2 (CDS2); EC 2.7.7.41
5. CDP-DG(18:2(9Z,12Z)/18:0) + Glycerol 3-phosphate => Cytidine monophosphate + PGP(18:2(9Z,12Z)/18:0); catalysed by CDP-diacylglycerol--glycerol-3-phosphate 3-phosphatidyltransferase, mitochondrial (PGS1); EC 2.7.8.5
6. Water + PGP(18:2(9Z,12Z)/18:0) => PG(18:2(9Z,12Z)/18:0) + Phosphate; catalysed by Phosphatidylglycerophosphatase and protein-tyrosine phosphatase 1 (PTPMT1)
7. PG(18:2(9Z,12Z)/18:0) + CDP-DG(22:5(4Z,7Z,10Z,13Z,16Z)/18:2(9Z,12Z)) => Cytidine monophosphate + CL(18:2(9Z,12Z)/18:0/22:5(4Z,7Z,10Z,13Z,16Z)/18:2(9Z,12Z)); catalysed by Cardiolipin synthase (CRLS1)

Linked pathways
Glycolysis via Dihydroxyacetone phosphate

Proteins
Phosphatidate cytidylyltransferase 2 (CDS2, O95674); Cardiolipin synthase (CRLS1, Q9UJA2); CDP-diacylglycerol--glycerol-3-phosphate 3-phosphatidyltransferase, mitochondrial (PGS1, Q32NB8); Glycerol-3-phosphate acyltransferase 1, mitochondrial (GPAM, Q9HCL2); Glycerol-3-phosphate dehydrogenase [NAD(+)], cytoplasmic (GPD1, P21695); Phosphatidylglycerophosphatase and protein-tyrosine phosphatase 1 (PTPMT1, Q8WUK0); 1-acyl-sn-glycerol-3-phosphate acyltransferase epsilon (AGPAT5, Q9NUQ2)

Metabolites
CDP-DG(18:2(9Z,12Z)/18:0); CDP-DG(22:5(4Z,7Z,10Z,13Z,16Z)/18:2(9Z,12Z)); CL(18:2(9Z,12Z)/18:0/22:5(4Z,7Z,10Z,13Z,16Z)/18:2(9Z,12Z)); Coenzyme A; Cytidine monophosphate; Cytidine triphosphate; Dihydroxyacetone phosphate; Glycerol 3-phosphate; Hydrogen Ion; LPA(18:2(9Z,12Z)/0:0); Linoleoyl-CoA; NAD; NADH; PA(18:2(9Z,12Z)/18:0); PG(18:2(9Z,12Z)/18:0); PGP(18:2(9Z,12Z)/18:0); Phosphate; Pyrophosphate; Stearoyl-CoA; Water

References
PMID 16678169, PMID 21173190, PMID 22409430, PMID 18238778, PMID 16460752, PMID 24549054, PMID 7772607, PMID 14702039, PMID 17974005